One subsystem of blankName (saracardoso/Metabolic_Models), a genome-scale metabolic model of Homo sapiens: 6 reactions and 13 genes.

1. MAR06509, EC 3.6.1.9, 3.6.1.18
   FAD + H2O → AMP + FMN + 2 H+  (cytosol)
   Genes: ENPP3 or ENPP1
   Evidence: PMID 11579996, 11946484, 1315502, 5636362, 8881717, 9211338 Closed in the default model.

2. MAR06507, EC 3.1.3.2
   FMN + H2O → Pi + riboflavin  (cytosol)
   Genes: ACP3 or ACP5 or ACP4 or ACP1 or PXYLP1 or ACP6 or ACP7
   Evidence: PMID 12623014, 14630025 Closed in the default model.

3. MAR06506, EC 2.7.1.26
   ATP + riboflavin → ADP + FMN + H+  (cytosol)
   Genes: RFK
   Evidence: PMID 12623014, 14630025

4. MAR06508, EC 2.7.7.2
   ATP + FMN + H+ → FAD + PPi  (cytosol)
   Genes: FLAD1 or LENEP
   Evidence: PMID 16643857, 2157358, 6298797

5. MAR06510, EC 1.5.1.38
   FAD + H+ + NADH → FADH2 + NAD+  (cytosol)
   Evidence: PMID 10620517 Closed in the default model.

6. MAR06511, EC 1.5.1.30
   FAD + H+ + NADPH → FADH2 + NADP+  (cytosol)
   Genes: BLVRB
   Evidence: PMID 10620517 Closed in the default model.

Subsystem: Riboflavin metabolism